One subsystem of AGORA2 Escherichia coli O104 H4 str 09 7901, a genome-scale metabolic model of Escherichia coli O104 H4 str 09 7901, version 2.01: 20 reactions and 16 genes.

1. 1-deoxy-D-xylulose 5-phosphate synthase, EC 4.1.3.37
   Glyceraldehyde 3-phosphate + proton + Pyruvate => Carbon dioxide + 1-deoxy-D-xylulose 5-phosphate  (cytosol)
   Genes: 1048266.3.853.peg
   MetaNetX MNXR55306

2. 1-deoxy-D-xylulose reductoisomerase, reversible, EC 1.1.1.267
   1-deoxy-D-xylulose 5-phosphate + proton + Nicotinamide adenine dinucleotide phosphate - reduced <=> 2-C-methyl-D-erythritol 4-phosphate + Nicotinamide adenine dinucleotide phosphate  (cytosol)
   Genes: EUEG_RS22090 or WP_000811923.1
   MetaNetX MNXR1818

3. 2-C-methyl-D-erythritol 4-phosphate cytidylyltransferase, EC 2.7.7.60
   2-C-methyl-D-erythritol 4-phosphate + CTP + proton => 4-(cytidine 5-diphospho)-2-C-methyl-D-erythritol + Diphosphate  (cytosol)
   Genes: WP_000246138.1 or EUEG_RS07925
   MetaNetX MNXR69431

4. 4-(cytidine 5-diphospho)-2-C-methyl-D-erythritol kinase, EC 2.7.1.148
   4-(cytidine 5-diphospho)-2-C-methyl-D-erythritol + ATP => 2-phospho-4-(cytidine 5-diphospho)-2-C-methyl-D-erythritol + ADP + proton  (cytosol)
   Genes: EUEG_RS16290
   MetaNetX MNXR1102

5. 2-C-methyl-D-erythritol 2,4-cyclodiphosphate synthase, EC 4.6.1.12
   2-phospho-4-(cytidine 5-diphospho)-2-C-methyl-D-erythritol => 2-C-methyl-D-erythritol 2,4-cyclodiphosphate + CMP  (cytosol)
   Genes: EUEG_RS07930 or WP_001219242.1
   MetaNetX MNXR3474

6. 2C-methyl-D-erythritol 2,4 cyclodiphosphate dehydratase, EC 1.17.7.1
   2-C-methyl-D-erythritol 2,4-cyclodiphosphate + Nicotinamide adenine dinucleotide - reduced => 1-hydroxy-2-methyl-2-(E)-butenyl 4-diphosphate + Water + Nicotinamide adenine dinucleotide  (cytosol)
   Genes: EUEG_RS08985
   MetaNetX MNXR55700

7. 1-hydroxy-2-methyl-2-(E)-butenyl 4-diphosphate reductase (dmpp), EC 1.17.1.2
   1-hydroxy-2-methyl-2-(E)-butenyl 4-diphosphate + proton + Nicotinamide adenine dinucleotide - reduced => Dimethylallyl diphosphate + Water + Nicotinamide adenine dinucleotide  (cytosol)
   Genes: EUEG_RS22780 or WP_001166395.1
   MetaNetX MNXR68731

8. Dimethylallyl-diphosphate:aspulvinone-E dimethylallyltransferase
   Aspulvinone E + 2 Dimethylallyl diphosphate <=> Aspulvinone H + 2 Diphosphate  (cytosol)
   Genes: EUEG_RS00970

9. 4-hydroxy-3-methylbut-2-enyl diphosphate reductase (NADP), reversible, EC 1.17.1.2
   1-hydroxy-2-methyl-2-(E)-butenyl 4-diphosphate + proton + Nicotinamide adenine dinucleotide phosphate - reduced <=> Dimethylallyl diphosphate + Water + Nicotinamide adenine dinucleotide phosphate  (cytosol)
   Genes: EUEG_RS22780 or WP_001166395.1
   MetaNetX MNXR71767

10. dimethylallyl-diphosphate:leachianone-G 2-dimethylallyltransferase
   Dimethylallyl diphosphate + Leachianone G <=> Diphosphate + Sophoraflavanone G  (cytosol)
   Genes: EUEG_RS23985

11. dimethylallyl-diphosphate:naringenin 8-dimethylallyltransferase
   Dimethylallyl diphosphate + Naringenin <=> Flavaprenin + Diphosphate  (cytosol)
   Genes: EUEG_RS01545

12. 1-hydroxy-2-methyl-2-(E)-butenyl 4-diphosphate reductase (ipdp), EC 1.17.1.2
   1-hydroxy-2-methyl-2-(E)-butenyl 4-diphosphate + proton + Nicotinamide adenine dinucleotide - reduced => Water + Isopentenyl diphosphate + Nicotinamide adenine dinucleotide  (cytosol)
   Genes: WP_001166395.1 or EUEG_RS22780
   MetaNetX MNXR55660

13. geranylgeranyltranstransferase, EC 2.5.1.81
   2-trans,6-trans,10-trans-geranylgeranyl diphosphate(3-) + Isopentenyl diphosphate => all-trans-Pentaprenyl diphosphate + Diphosphate  (cytosol)
   Genes: EUEG_RS05310
   MetaNetX MNXR71442

14. trans-pentaprenyltranstransferase, EC 2.5.1.90
   Isopentenyl diphosphate + all-trans-Pentaprenyl diphosphate => all-trans-Hexaprenyl diphosphate + Diphosphate  (cytosol)
   Genes: EUEG_RS05310
   MetaNetX MNXR74519

15. trans-hexaprenyltranstransferase, EC 2.5.1.30
   all-trans-Hexaprenyl diphosphate + Isopentenyl diphosphate => all-trans-Heptaprenyl diphosphate + Diphosphate  (cytosol)
   Genes: EUEG_RS05310
   MetaNetX MNXR69238

16. all-trans-Heptaprenyltransferase, EC 2.5.1.90
   all-trans-Heptaprenyl diphosphate + Isopentenyl diphosphate => all-trans-Octaprenyl diphosphate + Diphosphate  (cytosol)
   Genes: EUEG_RS05310
   MetaNetX MNXR74518

17. prenyl transferase, EC 2.5.1.30
   Farnesyl diphosphate + 4 Isopentenyl diphosphate => all-trans-Heptaprenyl diphosphate + 4 Diphosphate  (cytosol)

18. isopentenyl-diphosphateNAD(P)+ oxidoreductase, EC 1.17.1.2
   1-hydroxy-2-methyl-2-(E)-butenyl 4-diphosphate + proton + Nicotinamide adenine dinucleotide phosphate - reduced => Water + Isopentenyl diphosphate + Nicotinamide adenine dinucleotide phosphate  (cytosol)
   Genes: EUEG_RS22780 or WP_001166395.1
   MetaNetX MNXR57060

19. S-prenyl-L-cysteine:oxygen oxidoreductase
   Water + O2 + Prenyl-L-cysteine => L-cysteine + Hydrogen peroxide + Prenal  (cytosol)
   Genes: WP_001295196.1

20. solanesyl-diphosphate:4-hydroxybenzoate nonaprenyltransferase
   4-hydroxybenzoate + all-trans-Nonaprenyl diphosphate; solanesyl diphosphate <=> Nonaprenyl-4-hydroxybenzoate + Diphosphate  (cytosol)
   Genes: EUEG_RS00970

Subsystem: Terpenoid backbone biosynthesis